Reactions with no subsystem in Erysipelotrichaceae bacterium 5_2_54FAA
Subsystem of AGORA 1.03 Erysipelotrichaceae bacterium 5_2_54FAA, a genome-scale metabolic model of Erysipelotrichaceae bacterium 5_2_54FAA. It holds 2 reactions and 8 genes.

1. ATP synthase (four protons for one ATP)
   ADP [cytosol] + 4 H+ [extracellular space] + phosphate [cytosol] -> ATP [cytosol] + H2O [cytosol] + 3 H+ [cytosol]
   Genes: 552396.3.peg.214 and 552396.3.peg.215 and 552396.3.peg.216 and 552396.3.peg.217 and 552396.3.peg.218 and 552396.3.peg.219 and 552396.3.peg.220 and 552396.3.peg.221

2. biomass525
   0.0078094 acyl carrier protein + 0.092476 Peptidoglycan polymer (n subunits) + 0.50006 L-alanine + 0.0078094 S-Adenosyl-L-methionine + 0.28827 L-argininium(1+) + 0.23468 L-asparagine + 0.23468 L-aspartate(1-) + 40.1701 ATP + 0.0078094 calcium(2+) + 0.0078094 Chloride + 0.0078094 CoA + 0.0078094 Co2+ + 0.12988 CTP + 0.0078094 Cu2+ + 0.08898 L-cysteine + 0.011747 dATP + 0.011747 dCTP + 0.011747 dGTP + DNA replication + 0.011747 dTTP + 0.0078094 FAD + 0.0078094 Fe2+ + 0.0078094 Fe3+ + 0.25601 L-glutamine + 0.25601 L-glutamate(1-) + 0.5958 Glycine + 0.2091 GTP + 34.7965 H2O + 0.092623 L-histidine + 0.28255 L-isoleucine + 0.0078094 potassium + 0.43866 L-leucine + 0.33355 L-lysinium(1+) + 0.14934 L-methionine + 0.0078094 magnesium + 0.0078094 Mn2+ + 0.0078094 NAD+ + 0.0078094 NADP+ + 0.18056 L-phenylalanine + 0.21543 L-proline + Protein biosynthesis + 0.0078094 Pyridoxal 5-phosphate + 0.0078094 Riboflavin + RNA transcription + 0.2097 L-serine + 0.0078094 sulfate + 0.24665 L-threonine + 0.055157 L-tryptophan + 0.13425 L-tyrosine + 0.092476 Undecaprenyl diphosphate + 0.14027 UTP + 0.4116 L-valine + 0.0078094 Zinc -> 0.092476 Peptidoglycan polymer (n-1 subunits) + 40 ADP + 0.0078094 apoprotein + Produced biomass + 40 H+ + 39.9922 phosphate + 0.6024 Diphosphate  (cytosol)